Transport in Escherichia coli MS 21-1 (part 1 of 2)
Subsystem of Escherichia_15 (cgj-tang/MAMBO_MCMC_run), a genome-scale metabolic model of Escherichia coli MS 21-1. It holds 190 reactions and 284 genes.
The model file names no subsystems; reactions are grouped by the subsystem or pathway that their identifiers have in BiGG, VMH, KEGG or MetaCyc, so a group may be only a fragment of its pathway.

1. ADNt2r
   H+ [extracellular_0] + Adenosine [extracellular_0] <-> H+ [cytosol_0] + Adenosine [cytosol_0]
   Genes: fig|749527.3.peg.2211

2. Transport of dicarboxylates extracellular, EC 2.A.56.-.-
   H+ [extracellular_0] + Fumarate [extracellular_0] <-> H+ [cytosol_0] + Fumarate [cytosol_0]
   Genes: (fig|749527.3.peg.2225) or (fig|749527.3.peg.4180)

3. Fumarate transport via proton symport (2 H)
   2 H+ [extracellular_0] + Fumarate [extracellular_0] <-> 2 H+ [cytosol_0] + Fumarate [cytosol_0]
   Genes: fig|749527.3.peg.1609

4. nitrite transport in via proton symport reversible
   H+ [extracellular_0] + Nitrite [extracellular_0] <-> H+ [cytosol_0] + Nitrite [cytosol_0]
   Genes: fig|749527.3.peg.1749

5. Nitrate reductase (Menaquinol-8)
   2 H+ [cytosol_0] + Nitrate [cytosol_0] + Menaquinol 8 [cytosol_0] <-> H2O [cytosol_0] + 2 H+ [extracellular_0] + Nitrite [cytosol_0] + Menaquinone 8 [cytosol_0]
   Genes: (fig|749527.3.peg.2150) or (((fig|749527.3.peg.4101) or (fig|749527.3.peg.3733)) and ((fig|749527.3.peg.4099) or (fig|749527.3.peg.3735)) and ((fig|749527.3.peg.4102) or (fig|749527.3.peg.3732)) and ((fig|749527.3.peg.3734) or (fig|749527.3.peg.4100))) or (fig|749527.3.peg.1719)

6. Hydrogenase (menaquinone8: 2 protons), EC 1.18.99.1
   2 H+ [cytosol_0] + H2 [cytosol_0] + Menaquinone 8 [cytosol_0] -> 2 H+ [extracellular_0] + Menaquinol 8 [cytosol_0]
   Genes: ((fig|749527.3.peg.2495) or (fig|749527.3.peg.643)) and ((fig|749527.3.peg.640) or (fig|749527.3.peg.2493))

7. cytochrome oxidase bd (menaquinol-8: 2 protons)
   0.5 O2 [cytosol_0] + 2 H+ [cytosol_0] + Menaquinol 8 [cytosol_0] -> H2O [cytosol_0] + 2 H+ [extracellular_0] + Menaquinone 8 [cytosol_0]
   Genes: (fig|749527.3.peg.1885) or ((fig|749527.3.peg.2488) or (fig|749527.3.peg.2487) or (fig|749527.3.peg.2556)) or (fig|749527.3.peg.1883) or ((fig|749527.3.peg.2486) or (fig|749527.3.peg.2555)) or (fig|749527.3.peg.2582) or (fig|749527.3.peg.1882) or (fig|749527.3.peg.1884)

8. hydrogenase (ubiquinone-8: 2 protons), EC 1.18.99.1
   2 H+ [cytosol_0] + H2 [cytosol_0] + Ubiquinone-8 [cytosol_0] -> 2 H+ [extracellular_0] + Ubiquinol-8 [cytosol_0]
   Genes: (((fig|749527.3.peg.640) or (fig|749527.3.peg.2493)) and ((fig|749527.3.peg.2495) or (fig|749527.3.peg.643))) or ((fig|749527.3.peg.5332) and (fig|749527.3.peg.5333) and (fig|749527.3.peg.5331) and (fig|749527.3.peg.5335) and ((fig|749527.3.peg.2487) or (fig|749527.3.peg.2556) or (fig|749527.3.peg.2488)) and ((fig|749527.3.peg.4761) or (fig|749527.3.peg.5336)) and (fig|749527.3.peg.5332) and (fig|749527.3.peg.5337) and (fig|749527.3.peg.2492) and (fig|749527.3.peg.5332))

9. D galactose transport via ABC system
   H2O [cytosol_0] + ATP [cytosol_0] + Galactose [extracellular_0] -> ADP [cytosol_0] + Phosphate [cytosol_0] + H+ [cytosol_0] + Galactose [cytosol_0]
   Genes: (fig|749527.3.peg.138) and (fig|749527.3.peg.139) and (fig|749527.3.peg.137)

10. D-galactose transport in via proton symport
   H+ [extracellular_0] + Galactose [extracellular_0] <-> H+ [cytosol_0] + Galactose [cytosol_0]
   Genes: fig|749527.3.peg.5188

11. L-methionine R-oxide transport via ABC system
   H2O [cytosol_0] + ATP [cytosol_0] + L-methionine R-oxide [extracellular_0] -> ADP [cytosol_0] + Phosphate [cytosol_0] + H+ [cytosol_0] + L-methionine R-oxide [cytosol_0]
   Genes: (fig|749527.3.peg.3171) and unknown gene and ((fig|749527.3.peg.3170) or (fig|749527.3.peg.3913))

12. Lead (Pb+2) ABC transporter
   H2O [cytosol_0] + ATP [cytosol_0] + Pb [cytosol_0] -> ADP [cytosol_0] + Phosphate [cytosol_0] + H+ [cytosol_0] + Pb [extracellular_0]
   Genes: (fig|749527.3.peg.5014) or (fig|749527.3.peg.1380)

13. D xylose transport via ABC system
   H2O [cytosol_0] + ATP [cytosol_0] + Xylose [extracellular_0] -> ADP [cytosol_0] + Phosphate [cytosol_0] + H+ [cytosol_0] + Xylose [cytosol_0]
   Genes: (fig|749527.3.peg.2002) and (fig|749527.3.peg.2001) and (fig|749527.3.peg.2000)

14. glycine transport in/out via proton symport, EC 2.A.3.1.-
   Glycine [extracellular_0] + H+ [extracellular_0] <-> Glycine [cytosol_0] + H+ [cytosol_0]
   Genes: (fig|749527.3.peg.1255) or (fig|749527.3.peg.3994)

15. oligopeptide transporting ATPase, EC 3.6.3.23, 3.A.1.5.-
   H2O [cytosol_0] + ATP [cytosol_0] + L-alanylglycine [extracellular_0] -> ADP [cytosol_0] + Phosphate [cytosol_0] + H+ [cytosol_0] + L-alanylglycine [cytosol_0]
   Genes: (fig|749527.3.peg.2325) or (fig|749527.3.peg.2327) or (fig|749527.3.peg.2326) or (fig|749527.3.peg.1412) or ((fig|749527.3.peg.5208) or (fig|749527.3.peg.2329))

16. deoxyuridine transport in via proton symport
   H+ [extracellular_0] + Deoxyuridine [extracellular_0] <-> H+ [cytosol_0] + Deoxyuridine [cytosol_0]
   Genes: fig|749527.3.peg.2211

17. Dipeptide transport via ABC system (ala-thr), EC 3.A.1.5.-
   H2O [cytosol_0] + ATP [cytosol_0] + ala-L-Thr-L [extracellular_0] -> ADP [cytosol_0] + Phosphate [cytosol_0] + H+ [cytosol_0] + ala-L-Thr-L [cytosol_0]
   Genes: (fig|749527.3.peg.2325) or (fig|749527.3.peg.2327) or (fig|749527.3.peg.2326) or (fig|749527.3.peg.1412) or ((fig|749527.3.peg.2329) or (fig|749527.3.peg.5208))

18. phosphate ABC transporter permease protein
   PPi [cytosol_0] + H+ [cytosol_0] -> PPi [extracellular_0] + H+ [extracellular_0]
   Genes: (fig|749527.3.peg.2679) or (fig|749527.3.peg.633)

19. Transport of putrescine extracellular
   H+ [extracellular_0] + Putrescine [extracellular_0] -> H+ [cytosol_0] + Putrescine [cytosol_0]
   Genes: fig|749527.3.peg.2605

20. putrescine/ornithine antiporter
   Ornithine [cytosol_0] + Putrescine [extracellular_0] <-> Ornithine [extracellular_0] + Putrescine [cytosol_0]
   Genes: fig|749527.3.peg.2605

21. arginine/ornithine antiporter
   L-Arginine [extracellular_0] + Ornithine [cytosol_0] <-> L-Arginine [cytosol_0] + Ornithine [extracellular_0]
   Genes: (fig|749527.3.peg.1825) or (fig|749527.3.peg.1827) or (fig|749527.3.peg.4282)

22. Dipeptide transport via ABC system (ala-glu), EC 3.A.1.5.-
   H2O [cytosol_0] + ATP [cytosol_0] + ala-L-glu-L [extracellular_0] -> ADP [cytosol_0] + Phosphate [cytosol_0] + H+ [cytosol_0] + ala-L-glu-L [cytosol_0]
   Genes: (fig|749527.3.peg.2325) or (fig|749527.3.peg.2327) or (fig|749527.3.peg.2326) or (fig|749527.3.peg.1412) or ((fig|749527.3.peg.5208) or (fig|749527.3.peg.2329))

23. salicin transport via PEP:Pyr PTS
   Phosphoenolpyruvate [cytosol_0] + Salicin [extracellular_0] <-> Pyruvate [cytosol_0] + Salicin-6P [cytosol_0]
   Genes: unknown genes and ((fig|749527.3.peg.1976) or (fig|749527.3.peg.214) or (fig|749527.3.peg.1713) or (fig|749527.3.peg.4822))

24. D-glucosamine transport via PEP:Pyr PTS
   Phosphoenolpyruvate [cytosol_0] + GLUM [extracellular_0] <-> Pyruvate [cytosol_0] + D-Glucosamine phosphate [cytosol_0]
   Genes: ((fig|749527.3.peg.214) or (fig|749527.3.peg.1976) or (fig|749527.3.peg.1713) or (fig|749527.3.peg.4822)) and unknown gene

25. D-fructose transport via PEP:Pyr PTS
   Phosphoenolpyruvate [cytosol_0] + D-Fructose [extracellular_0] <-> Pyruvate [cytosol_0] + D-fructose-1-phosphate [cytosol_0]
   Genes: ((fig|749527.3.peg.4822) or (fig|749527.3.peg.1713) or (fig|749527.3.peg.214) or (fig|749527.3.peg.1976)) and ((fig|749527.3.peg.3116) or (fig|749527.3.peg.159) or (fig|749527.3.peg.1975)) and unknown gene and ((fig|749527.3.peg.3116) or (fig|749527.3.peg.159)) and ((fig|749527.3.peg.161) or (fig|749527.3.peg.3906) or (fig|749527.3.peg.3115))

26. mannitol transport via PEP:Pyr PTS
   Phosphoenolpyruvate [cytosol_0] + D-Mannitol [extracellular_0] <-> Pyruvate [cytosol_0] + D-mannitol-1-phosphate [cytosol_0]
   Genes: ((fig|749527.3.peg.2684) or (fig|749527.3.peg.2036)) and unknown gene and ((fig|749527.3.peg.2684) or (fig|749527.3.peg.2036)) and ((fig|749527.3.peg.2684) or (fig|749527.3.peg.2036)) and ((fig|749527.3.peg.4822) or (fig|749527.3.peg.214) or (fig|749527.3.peg.1976) or (fig|749527.3.peg.1713))

27. maltose transport via PEP:Pyr PTS
   Phosphoenolpyruvate [cytosol_0] + Maltose [extracellular_0] <-> Pyruvate [cytosol_0] + maltose-6-phosphate [cytosol_0]
   Genes: ((fig|749527.3.peg.4593) or (fig|749527.3.peg.2891)) or (((fig|749527.3.peg.1713) or (fig|749527.3.peg.214) or (fig|749527.3.peg.1976) or (fig|749527.3.peg.4822)) and ((fig|749527.3.peg.1187) or (fig|749527.3.peg.1003) or (fig|749527.3.peg.5252)) and ((fig|749527.3.peg.1187) or (fig|749527.3.peg.5252) or (fig|749527.3.peg.1003)) and unknown gene)

28. sucrose transport via PEP:Pyr PTS
   Phosphoenolpyruvate [cytosol_0] + Sucrose [extracellular_0] <-> Pyruvate [cytosol_0] + 6-Phosphosucrose [cytosol_0]
   Genes: (fig|749527.3.peg.4810) and ((fig|749527.3.peg.4822) or (fig|749527.3.peg.1713) or (fig|749527.3.peg.1976) or (fig|749527.3.peg.214)) and (fig|749527.3.peg.4810) and unknown gene

29. Galactitol transport via PEP:Pyr PTS
   Phosphoenolpyruvate [cytosol_0] + Dulcose [extracellular_0] <-> Pyruvate [cytosol_0] + Galactitol 1-phosphate [cytosol_0]
   Genes: (fig|749527.3.peg.1497) and (fig|749527.3.peg.1496) and unknown gene and (fig|749527.3.peg.1498) and ((fig|749527.3.peg.4822) or (fig|749527.3.peg.1713) or (fig|749527.3.peg.1976) or (fig|749527.3.peg.214))

30. N-Acetyl-D-glucosamine transport via PEP:Pyr PTS
   Phosphoenolpyruvate [cytosol_0] + N-Acetyl-D-glucosamine [extracellular_0] <-> Pyruvate [cytosol_0] + N-Acetyl-D-glucosamine 6-phosphate [cytosol_0]
   Genes: (fig|749527.3.peg.2616) and ((fig|749527.3.peg.1713) or (fig|749527.3.peg.214) or (fig|749527.3.peg.1976) or (fig|749527.3.peg.4822)) and unknown gene and (fig|749527.3.peg.2616)

31. arbutin transport via PEP:Pyr PTS
   Phosphoenolpyruvate [cytosol_0] + Ursin [extracellular_0] <-> Pyruvate [cytosol_0] + Arbutin-6P [cytosol_0]
   Genes: unknown genes and ((fig|749527.3.peg.1713) or (fig|749527.3.peg.214) or (fig|749527.3.peg.1976) or (fig|749527.3.peg.4822))

32. D-sorbitol transport via PEP:Pyr PTS
   Phosphoenolpyruvate [cytosol_0] + Sorbitol [extracellular_0] <-> Pyruvate [cytosol_0] + Sorbitol 6-phosphate [cytosol_0]
   Genes: (fig|749527.3.peg.5497) and (fig|749527.3.peg.5498) and unknown gene and (fig|749527.3.peg.5496) and ((fig|749527.3.peg.214) or (fig|749527.3.peg.1976) or (fig|749527.3.peg.1713) or (fig|749527.3.peg.4822))

33. D-mannose transport via PEP:Pyr PTS
   Phosphoenolpyruvate [cytosol_0] + D-Mannose [extracellular_0] <-> Pyruvate [cytosol_0] + D-mannose-6-phosphate [cytosol_0]
   Genes: ((fig|749527.3.peg.3606) or (fig|749527.3.peg.563)) or (((fig|749527.3.peg.3608) or (fig|749527.3.peg.565)) and ((fig|749527.3.peg.3608) or (fig|749527.3.peg.565)) and (fig|749527.3.peg.3607) and unknown gene and ((fig|749527.3.peg.1713) or (fig|749527.3.peg.214) or (fig|749527.3.peg.1976) or (fig|749527.3.peg.4822)))

34. D glucose transport via PEP Pyr PTS
   D-Glucose [extracellular_0] + Phosphoenolpyruvate [cytosol_0] <-> Pyruvate [cytosol_0] + D-glucose-6-phosphate [cytosol_0]
   Genes: ((fig|749527.3.peg.3346) and (fig|749527.3.peg.4821) and (fig|749527.3.peg.3346)) or ((fig|749527.3.peg.3346) and (fig|749527.3.peg.4821) and ((fig|749527.3.peg.4822) or (fig|749527.3.peg.1976) or (fig|749527.3.peg.214) or (fig|749527.3.peg.1713)) and (fig|749527.3.peg.3346) and unknown gene) or (((fig|749527.3.peg.1187) or (fig|749527.3.peg.1003) or (fig|749527.3.peg.5252)) and ((fig|749527.3.peg.1003) or (fig|749527.3.peg.5252) or (fig|749527.3.peg.1187)))

35. trehalose transport via PEP:Pyr PTS
   Phosphoenolpyruvate [cytosol_0] + TRHL [extracellular_0] <-> Pyruvate [cytosol_0] + Trehalose 6-phosphate [cytosol_0]
   Genes: (fig|749527.3.peg.871) and (fig|749527.3.peg.871) and unknown gene and ((fig|749527.3.peg.1713) or (fig|749527.3.peg.214) or (fig|749527.3.peg.1976) or (fig|749527.3.peg.4822))

36. cellobiose transport via PEP:Pyr PTS
   Phosphoenolpyruvate [cytosol_0] + CELB [extracellular_0] <-> Pyruvate [cytosol_0] + cellobiose 6-phoshate [cytosol_0]
   Genes: ((fig|749527.3.peg.4592) and (fig|749527.3.peg.4591)) or (fig|749527.3.peg.4590)

37. Glucose-6-phosphate transport via phosphate antiport
   2 Phosphate [cytosol_0] + D-glucose-6-phosphate [extracellular_0] <-> 2 Phosphate [extracellular_0] + D-glucose-6-phosphate [cytosol_0]
   Genes: fig|749527.3.peg.3410

38. Mannose-6-phosphate transport via phosphate antiport
   2 Phosphate [cytosol_0] + D-mannose-6-phosphate [extracellular_0] <-> 2 Phosphate [extracellular_0] + D-mannose-6-phosphate [cytosol_0]
   Genes: fig|749527.3.peg.3410

39. THRt2
   H+ [extracellular_0] + L-Threonine [extracellular_0] <-> H+ [cytosol_0] + L-Threonine [cytosol_0]
   Genes: fig|749527.3.peg.2762

40. Cadmium translocating P type ATPase, EC 3.6.3.3, 3.6.3.46, 3.A.3.-.-
   H2O [cytosol_0] + ATP [cytosol_0] + Cd2+ [cytosol_0] -> ADP [cytosol_0] + Phosphate [cytosol_0] + H+ [cytosol_0] + Cd2+ [extracellular_0]
   Genes: (fig|749527.3.peg.5014) or (fig|749527.3.peg.1380)

41. Cob(1)alamin transport via ABC system, EC 3.6.3.33
   H2O [cytosol_0] + ATP [cytosol_0] + Cbl [extracellular_0] -> ADP [cytosol_0] + Phosphate [cytosol_0] + H+ [cytosol_0] + Cbl [cytosol_0]
   Genes: (fig|749527.3.peg.3266) and ((fig|749527.3.peg.1954) or (fig|749527.3.peg.1953)) and (fig|749527.3.peg.3492) and (fig|749527.3.peg.3494)

42. INSt2r
   H+ [extracellular_0] + Inosine [extracellular_0] <-> H+ [cytosol_0] + Inosine [cytosol_0]
   Genes: fig|749527.3.peg.2211

43. ATP phosphohydrolase glycerol 3 phosphate importing, EC 3.6.3.20, 7.6.2.j
   H2O [cytosol_0] + ATP [cytosol_0] + Glycerol-3-phosphate [extracellular_0] -> ADP [cytosol_0] + Phosphate [cytosol_0] + H+ [cytosol_0] + Glycerol-3-phosphate [cytosol_0]
   Genes: (fig|749527.3.peg.1404) or (fig|749527.3.peg.1401) or (fig|749527.3.peg.1403) or (fig|749527.3.peg.1402)

44. glycerol-3-phosphate transport in via proton symport
   H+ [extracellular_0] + Glycerol-3-phosphate [extracellular_0] <-> H+ [cytosol_0] + Glycerol-3-phosphate [cytosol_0]
   Genes: fig|749527.3.peg.1762

45. H2Ot5
   H2O [cytosol_0] -> H2O [extracellular_0]
   Genes: unknown gene

46. Naglutamate symport
   L-Glutamate [extracellular_0] + Na+ [extracellular_0] <-> L-Glutamate [cytosol_0] + Na+ [cytosol_0]
   Genes: fig|749527.3.peg.3897

47. 4-aminobutyrate/glutamate antiport
   L-Glutamate [extracellular_0] + GABA [cytosol_0] <-> L-Glutamate [cytosol_0] + GABA [extracellular_0]
   Genes: fig|749527.3.peg.3703

48. GLUt2
   L-Glutamate [extracellular_0] + H+ [extracellular_0] <-> L-Glutamate [cytosol_0] + H+ [cytosol_0]
   Genes: fig|749527.3.peg.2938

49. Proline specific permease
   H+ [extracellular_0] + GABA [extracellular_0] <-> H+ [cytosol_0] + GABA [cytosol_0]
   Genes: fig|749527.3.peg.5456

50. Transport of cytidine extracellular
   H+ [extracellular_0] + Cytidine [extracellular_0] <-> H+ [cytosol_0] + Cytidine [cytosol_0]
   Genes: fig|749527.3.peg.2211

51. calcium transport in/out via proton antiporter, EC 2.A.19.-.-
   Ca2+ [cytosol_0] + H+ [extracellular_0] <-> Ca2+ [extracellular_0] + H+ [cytosol_0]
   Genes: fig|749527.3.peg.4111

52. NAD(P) transhydrogenase, EC 1.6.1.1
   NADH [cytosol_0] + NADP [cytosol_0] + 2 H+ [extracellular_0] <-> NAD [cytosol_0] + NADPH [cytosol_0] + 2 H+ [cytosol_0]
   Genes: ((fig|749527.3.peg.4284) and (fig|749527.3.peg.4285)) or (fig|749527.3.peg.1959)

53. nonpolar amino acid transporting ATPase, EC 3.6.3.22
   H2O [cytosol_0] + ATP [cytosol_0] + L-Leucine [extracellular_0] -> ADP [cytosol_0] + Phosphate [cytosol_0] + H+ [cytosol_0] + L-Leucine [cytosol_0]
   Genes: (fig|749527.3.peg.1397) or (fig|749527.3.peg.1389) or (fig|749527.3.peg.1395) or (fig|749527.3.peg.1396) or (fig|749527.3.peg.1394) or (fig|749527.3.peg.1393)

54. Branched chain amino acid:H+ symporter (Leucine)
   H+ [extracellular_0] + L-Leucine [extracellular_0] <-> H+ [cytosol_0] + L-Leucine [cytosol_0]
   Genes: fig|749527.3.peg.1309

55. Transport of thymidine extracellular
   H+ [extracellular_0] + Thymidine [extracellular_0] <-> H+ [cytosol_0] + Thymidine [cytosol_0]
   Genes: fig|749527.3.peg.2211

56. oligopeptide transporting ATPase, EC 3.6.3.23, 3.A.1.5.-
   H2O [cytosol_0] + ATP [cytosol_0] + Cys-Gly [extracellular_0] -> ADP [cytosol_0] + Phosphate [cytosol_0] + H+ [cytosol_0] + Cys-Gly [cytosol_0]
   Genes: (fig|749527.3.peg.2325) or (fig|749527.3.peg.2327) or (fig|749527.3.peg.2326) or (fig|749527.3.peg.1412) or ((fig|749527.3.peg.5208) or (fig|749527.3.peg.2329))

57. D gluconate transport via proton symport reversible
   H+ [extracellular_0] + GLCN [extracellular_0] <-> H+ [cytosol_0] + GLCN [cytosol_0]
   Genes: fig|749527.3.peg.2100

58. Ammonia transport via diffusion
   NH3 [extracellular_0] <-> NH3 [cytosol_0]
   Genes: fig|749527.3.peg.1907

59. Xanthosine transport via proton symport
   H+ [extracellular_0] + Xanthosine [extracellular_0] <-> H+ [cytosol_0] + Xanthosine [cytosol_0]
   Genes: fig|749527.3.peg.4834

60. iron (II) transport via ABC system
   H2O [cytosol_0] + ATP [cytosol_0] + Fe2+ [extracellular_0] -> ADP [cytosol_0] + Phosphate [cytosol_0] + H+ [cytosol_0] + Fe2+ [cytosol_0]
   Genes: fig|749527.3.peg.2107

61. NMN permease
   Nicotinamide ribonucleotide [extracellular_0] <-> Nicotinamide ribonucleotide [cytosol_0]
   Genes: fig|749527.3.peg.4316

62. oligopeptide transporting ATPase, EC 3.6.3.23, 3.A.1.5.-
   H2O [cytosol_0] + ATP [cytosol_0] + Gly-Met [extracellular_0] -> ADP [cytosol_0] + Phosphate [cytosol_0] + H+ [cytosol_0] + Gly-Met [cytosol_0]
   Genes: (fig|749527.3.peg.2325) or (fig|749527.3.peg.2327) or (fig|749527.3.peg.2326) or (fig|749527.3.peg.1412) or ((fig|749527.3.peg.2329) or (fig|749527.3.peg.5208))

63. phosphate transporting ATPase, EC 3.6.3.27, 3.A.1.7.-, 7.3.2.1
   H2O [cytosol_0] + ATP [cytosol_0] + Phosphate [extracellular_0] <-> ADP [cytosol_0] + 2 Phosphate [cytosol_0] + H+ [cytosol_0]
   Genes: ((fig|749527.3.peg.5297) or (fig|749527.3.peg.2084)) and (fig|749527.3.peg.5295) and (fig|749527.3.peg.5294) and (fig|749527.3.peg.5296)

64. nonpolar amino acid transporting ATPase, EC 3.6.3.22
   H2O [cytosol_0] + ATP [cytosol_0] + L-Methionine [extracellular_0] -> ADP [cytosol_0] + Phosphate [cytosol_0] + L-Methionine [cytosol_0] + H+ [cytosol_0]
   Genes: (fig|749527.3.peg.3171) and unknown gene and ((fig|749527.3.peg.3170) or (fig|749527.3.peg.3913))

65. cytochrome oxidase bo3 (ubiquinol-8: 2.5 protons)
   0.5 O2 [cytosol_0] + 2.5 H+ [cytosol_0] + Ubiquinol-8 [cytosol_0] -> H2O [cytosol_0] + 2.5 H+ [extracellular_0] + Ubiquinone-8 [cytosol_0]
   Genes: (fig|749527.3.peg.1885) or (fig|749527.3.peg.1883) or (fig|749527.3.peg.1882) or (fig|749527.3.peg.1884) or (((fig|749527.3.peg.2555) or (fig|749527.3.peg.2486)) and ((fig|749527.3.peg.2556) or (fig|749527.3.peg.2487) or (fig|749527.3.peg.2488))) or unknown genes and (fig|749527.3.peg.2582)) or ((fig|749527.3.peg.2441) and (fig|749527.3.peg.2442) and unknown genes

66. Transport of deoxyadenosine extracellular
   H+ [extracellular_0] + Deoxyadenosine [extracellular_0] <-> H+ [cytosol_0] + Deoxyadenosine [cytosol_0]
   Genes: unknown gene and (fig|749527.3.peg.2211)

67. zinc transport via ABC system, EC 3.A.1.15.-, 7.2.2.s
   H2O [cytosol_0] + ATP [cytosol_0] + Zn2+ [extracellular_0] -> ADP [cytosol_0] + Phosphate [cytosol_0] + Zn2+ [cytosol_0] + H+ [cytosol_0]
   Genes: (fig|749527.3.peg.795) and unknown genes

68. FE3t4
   fe3 [extracellular_0] -> fe3 [cytosol_0]
   Genes: (fig|749527.3.peg.2447) and (fig|749527.3.peg.2448)

69. Uridine permease
   H+ [extracellular_0] + Uridine [extracellular_0] <-> H+ [cytosol_0] + Uridine [cytosol_0]
   Genes: fig|749527.3.peg.2211

70. Hexadecanoate transport via proton symport
   H+ [extracellular_0] + Palmitate [extracellular_0] <-> H+ [cytosol_0] + Palmitate [cytosol_0]
   Genes: fig|749527.3.peg.1686

71. ATP phosphohydrolase polar amino acid importing, EC 3.6.3.21
   H2O [cytosol_0] + ATP [cytosol_0] + L-Histidine [extracellular_0] -> ADP [cytosol_0] + Phosphate [cytosol_0] + H+ [cytosol_0] + L-Histidine [cytosol_0]
   Genes: (fig|749527.3.peg.1649) or (fig|749527.3.peg.1648) or (fig|749527.3.peg.1646) or (fig|749527.3.peg.1647)

72. oligopeptide transporting ATPase, EC 3.6.3.23, 3.A.1.5.-
   H2O [cytosol_0] + ATP [cytosol_0] + ala-L-asp-L [extracellular_0] -> ADP [cytosol_0] + Phosphate [cytosol_0] + H+ [cytosol_0] + ala-L-asp-L [cytosol_0]
   Genes: (fig|749527.3.peg.2325) or (fig|749527.3.peg.2327) or (fig|749527.3.peg.2326) or (fig|749527.3.peg.1412) or ((fig|749527.3.peg.2329) or (fig|749527.3.peg.5208))

73. Transport of deoxycytidine extracellular
   H+ [extracellular_0] + Deoxycytidine [extracellular_0] <-> H+ [cytosol_0] + Deoxycytidine [cytosol_0]
   Genes: fig|749527.3.peg.2211

74. Branched chain amino acid:H+ symporter (Isoleucine)
   H+ [extracellular_0] + L-Isoleucine [extracellular_0] <-> H+ [cytosol_0] + L-Isoleucine [cytosol_0]
   Genes: fig|749527.3.peg.1309

75. ATP phosphohydrolase taurine importing, EC 3.6.3.36, 3.A.1.17.-
   H2O [cytosol_0] + ATP [cytosol_0] + Taurine [extracellular_0] -> ADP [cytosol_0] + Phosphate [cytosol_0] + H+ [cytosol_0] + Taurine [cytosol_0]
   Genes: (fig|749527.3.peg.1270) or (fig|749527.3.peg.1269) or (fig|749527.3.peg.1271)

76. 2-dehydro-3-deoxy-D-gluconate transport via proton symport, reversible
   H+ [extracellular_0] + 2-keto-3-deoxygluconate [extracellular_0] <-> H+ [cytosol_0] + 2-keto-3-deoxygluconate [cytosol_0]
   Genes: fig|749527.3.peg.3101

77. Gly-Phe ABC transporters, EC 3.A.1.5.-
   H2O [cytosol_0] + ATP [cytosol_0] + Gly-Phe [extracellular_0] -> ADP [cytosol_0] + Phosphate [cytosol_0] + H+ [cytosol_0] + Gly-Phe [cytosol_0]
   Genes: (fig|749527.3.peg.2325) or (fig|749527.3.peg.2327) or (fig|749527.3.peg.2326) or (fig|749527.3.peg.1412) or ((fig|749527.3.peg.5208) or (fig|749527.3.peg.2329))

78. D serine transport via proton symport, EC 2.A.3.1.-
   H+ [extracellular_0] + D-Serine [extracellular_0] <-> H+ [cytosol_0] + D-Serine [cytosol_0]
   Genes: fig|749527.3.peg.1255

79. spermidine transport via ABC system, EC 3.6.3.31
   H2O [cytosol_0] + ATP [cytosol_0] + Spermidine [extracellular_0] -> ADP [cytosol_0] + Phosphate [cytosol_0] + H+ [cytosol_0] + Spermidine [cytosol_0]
   Genes: (fig|749527.3.peg.121) and unknown genes and (fig|749527.3.peg.122) and unknown gene

80. SERt2, EC 2.A.42.-.-
   L-Serine [extracellular_0] + H+ [extracellular_0] <-> L-Serine [cytosol_0] + H+ [cytosol_0]
   Genes: (fig|749527.3.peg.1255) or ((fig|749527.3.peg.5168) or (fig|749527.3.peg.2757) or (fig|749527.3.peg.1418) or (fig|749527.3.peg.1211))

81. Pantothenate sodium symporter
   PAN [extracellular_0] + Na+ [extracellular_0] <-> PAN [cytosol_0] + Na+ [cytosol_0]
   Genes: fig|749527.3.peg.2184

82. ferrichrome transport via ABC system
   H2O [cytosol_0] + ATP [cytosol_0] + Ferrichrome [extracellular_0] -> ADP [cytosol_0] + Phosphate [cytosol_0] + H+ [cytosol_0] + Ferrichrome [cytosol_0]
   Genes: (fig|749527.3.peg.3259) and (fig|749527.3.peg.3260) and (fig|749527.3.peg.3261) and unknown gene

83. D methionine transport via ABC system, EC 7.4.2.j
   H2O [cytosol_0] + ATP [cytosol_0] + D-Methionine [extracellular_0] -> ADP [cytosol_0] + Phosphate [cytosol_0] + H+ [cytosol_0] + D-Methionine [cytosol_0]
   Genes: (fig|749527.3.peg.3171) and unknown gene and ((fig|749527.3.peg.3913) or (fig|749527.3.peg.3170))

84. Aspartate-H+ symport
   L-Aspartate [extracellular_0] + H+ [extracellular_0] <-> L-Aspartate [cytosol_0] + H+ [cytosol_0]
   Genes: fig|749527.3.peg.2938

85. L-asparate transport via proton symport (3 H)
   L-Aspartate [extracellular_0] + 3 H+ [extracellular_0] <-> L-Aspartate [cytosol_0] + 3 H+ [cytosol_0]
   Genes: (fig|749527.3.peg.5041) and (fig|749527.3.peg.5063)

86. Aspartate transport via proton symport (2 H)
   L-Aspartate [extracellular_0] + 2 H+ [extracellular_0] <-> L-Aspartate [cytosol_0] + 2 H+ [cytosol_0]
   Genes: fig|749527.3.peg.1609

87. L-alanine transport in via proton symport
   L-Alanine [extracellular_0] + H+ [extracellular_0] <-> L-Alanine [cytosol_0] + H+ [cytosol_0]
   Genes: fig|749527.3.peg.3994

88. Gly-Cys ABC transporters, EC 3.A.1.5.-
   H2O [cytosol_0] + ATP [cytosol_0] + Gly-Cys [extracellular_0] -> ADP [cytosol_0] + Phosphate [cytosol_0] + H+ [cytosol_0] + Gly-Cys [cytosol_0]
   Genes: (fig|749527.3.peg.2325) or (fig|749527.3.peg.2327) or (fig|749527.3.peg.2326) or (fig|749527.3.peg.1412) or ((fig|749527.3.peg.2329) or (fig|749527.3.peg.5208))

89. deoxyguanosine transport in via proton symport
   H+ [extracellular_0] + Deoxyguanosine [extracellular_0] <-> H+ [cytosol_0] + Deoxyguanosine [cytosol_0]
   Genes: fig|749527.3.peg.2211

90. putrescine transport via ABC system, EC 3.6.3.31
   H2O [cytosol_0] + ATP [cytosol_0] + Putrescine [extracellular_0] -> ADP [cytosol_0] + Phosphate [cytosol_0] + H+ [cytosol_0] + Putrescine [cytosol_0]
   Genes: (fig|749527.3.peg.121) and unknown genes and (fig|749527.3.peg.122) and unknown gene

91. D glucuronate transport via proton symport reversible, EC 2.A.1.14.-
   H+ [extracellular_0] + Glucuronate [extracellular_0] <-> H+ [cytosol_0] + Glucuronate [cytosol_0]
   Genes: (fig|749527.3.peg.4394) or (fig|749527.3.peg.1264) or (fig|749527.3.peg.2733)

92. Xanthine ion-coupled transport, EC 2.A.40.-.-
   H+ [extracellular_0] + XAN [extracellular_0] <-> H+ [cytosol_0] + XAN [cytosol_0]
   Genes: (fig|749527.3.peg.3898) or (fig|749527.3.peg.4980)